De Novo Triacylglycerol Biosynthesis TG(21:0/a-15:0/i-21:0) (SMP0109637, PW110680)

Organism: Bos taurus
Category: Metabolite Pathway / Metabolic
Propagated by homology from SMP0035573

Description:
A triglyceride (TG, triacylglycerol, TAG, or triacylglyceride) is an ester derived from glycerol and three fatty acids. Triglycerides are the main constituents of body fat in humans and other animals, as well as vegetable fat. They are also present in the blood to enable the bidirectional transference of adipose fat and blood glucose from the liver, and are a major component of human skin oils (Wikipedia). De novo biosynthesis of triglycerides is also known as the phosphatidic acid pathway, and it is mainly associated with the liver and adipose tissue. All membrane-localized enzymes are coloured dark green in the image. First, dihydroxyacetone phosphate (or glycerone phosphate) from glycolysis is used by the cytosolic enzyme glycerol-3-phosphate dehydrogenase [NAD(+)] to synthesize sn-glycerol 3-phosphate. Second, the mitochondrial outer membrane enzyme glycerol-3-phosphate acyltransferase esterifies an acyl-group to the sn-1 position of sn-glycerol 3-phosphate to form 1-acyl-sn-glycerol 3-phosphate (lysophosphatidic acid or LPA). The next three steps are localized to the endoplasmic reticulum membrane. The enzyme 1-acyl-sn-glycerol-3-phosphate acyltransferase converts LPA into phosphatidic acid (1,2-diacyl-sn-glycerol 3-phosphate) by esterifying an acyl-group to the sn-2 position of the glycerol backbone. Next, magnesium-dependent phosphatidate phosphatase catalyzes the conversion of phosphatidic acid into diacylglycerol. Last, the enzyme diacylglycerol O-acyltransferase synthesizes triacylglycerol from diacylglycerol and a fatty acyl-CoA.

Reactions:
1. NADH + Dihydroxyacetone phosphate + Hydrogen Ion => NAD + Glycerol 3-phosphate; catalysed by Glycerol-3-phosphate dehydrogenase [NAD(+)], cytoplasmic (GPD1)
2. Heneicosanoyl-CoA + Glycerol 3-phosphate => Coenzyme A + LPA(21:0/0:0); catalysed by Dihydroxyacetone phosphate acyltransferase (GNPAT)
3. Transport: LPA(21:0/0:0) [Mitochondrial Outer Membrane] => LPA(21:0/0:0) [Endoplasmic Reticulum Membrane]
4. Anteisopentadecanoyl-CoA + LPA(21:0/0:0) => Coenzyme A + PA(21:0/a-15:0); catalysed by 1-acyl-sn-glycerol-3-phosphate acyltransferase alpha (AGPAT1)
5. Water + PA(21:0/a-15:0) => DG(21:0/a-15:0/0:0) + Phosphate; catalysed by Lipin 1 (LPIN1)
6. DG(21:0/a-15:0/0:0) + Isoheneicosanoyl-CoA => Coenzyme A + TG(21:0/a-15:0/i-21:0); catalysed by Diacylglycerol O-acyltransferase 1 (DGAT1)

Linked pathways:
Glycolysis via Dihydroxyacetone phosphate

Proteins:
Glycerol-3-phosphate dehydrogenase [NAD(+)], cytoplasmic (GPD1, Q5EA88); Dihydroxyacetone phosphate acyltransferase (GNPAT, A4IF87); Lipin 1 (LPIN1, E1BPE8); Diacylglycerol O-acyltransferase 1 (DGAT1, Q8MK44); 1-acyl-sn-glycerol-3-phosphate acyltransferase alpha (AGPAT1, Q95JH2)

Metabolites:
Anteisopentadecanoyl-CoA; Coenzyme A; DG(21:0/a-15:0/0:0); Dihydroxyacetone phosphate; Glycerol 3-phosphate; Heneicosanoyl-CoA; Hydrogen Ion; Isoheneicosanoyl-CoA; LPA(21:0/0:0); NAD; NADH; PA(21:0/a-15:0); Phosphate; TG(21:0/a-15:0/i-21:0); Water

References:
PMID 8944226, PMID 16305752, PMID 11860120, PMID 19393038, PMID 11827942, PMID 12077321